Cardiolipin Biosynthesis CL(22:6(4Z,7Z,10Z,13Z,16Z,19Z)/16:1(9Z)/20:2(11Z,14Z)/20:4(5Z,8Z,11Z,14Z)) (SMP0690336)

Organism: Rattus norvegicus
Category: Metabolite Pathway / Metabolic

Description
Cardiolipin (CL) is an important component of the inner mitochondrial membrane where it constitutes about 20% of the total lipid composition. It is essential for the optimal function of numerous enzymes that are involved in mitochondrial energy metabolism (Wikipedia). Cardiolipin biosynthesis occurs mainly in the mitochondria, but there also exists an alternative synthesis route for CDP-diacylglycerol that takes place in the endoplasmic reticulum. This second route may supplement this pathway. All membrane-localized enzymes are coloured dark green in the image. First, dihydroxyacetone phosphate (or glycerone phosphate) from glycolysis is used by the cytosolic enzyme glycerol-3-phosphate dehydrogenase [NAD(+)] to synthesize sn-glycerol 3-phosphate. Second, the mitochondrial outer membrane enzyme glycerol-3-phosphate acyltransferase esterifies an acyl-group to the sn-1 position of sn-glycerol 3-phosphate to form 1-acyl-sn-glycerol 3-phosphate (lysophosphatidic acid or LPA). Third, the enzyme 1-acyl-sn-glycerol-3-phosphate acyltransferase converts LPA into phosphatidic acid (PA or 1,2-diacyl-sn-glycerol 3-phosphate) by esterifying an acyl-group to the sn-2 position of the glycerol backbone. PA is then transferred to the inner mitochondrial membrane to continue cardiolipin synthesis. Fourth, magnesium-dependent phosphatidate cytidylyltransferase catalyzes the conversion of PA into CDP-diacylglycerol. Fifth, CDP-diacylglycerol--glycerol-3-phosphate 3-phosphatidyltransferase synthesizes phosphatidylglycerophosphate (PGP). Sixth, phosphatidylglycerophosphatase and protein-tyrosine phosphatase dephosphorylates PGP to form phosphatidylglycerol (PG). Last, cardiolipin synthase catalyzes the synthesis of cardiolipin by transferring a phosphatidyl group from a second CDP-diacylglycerol to PG. It requires a divalent metal cation cofactor.

References
PMID 15057822, PMID 22673903, PMID 15489334, PMID 15632090